One subsystem of AGORA2 Micrococcus luteus NCTC 2665, a genome-scale metabolic model of Micrococcus luteus NCTC 2665, version 2.01: 10 reactions and 13 genes.
Reactions are grouped by the subsystem they have in other AGORA2 strains.

1. glutamate racemase, EC 5.1.1.3
   D-Glutamate <=> L-glutamate  (cytoplasm)
   Genes: 465515.4.798.peg
   MetaNetX MNXR31606

2. 4-aminobutyrate transaminase, EC 2.6.1.19
   4-Aminobutanoate + 2-Oxoglutarate <=> L-glutamate + Succinic semialdehyde  (cytoplasm)
   Genes: g.1629.peg.2269
   MetaNetX MNXR30569

3. L-Alanine Transaminase, EC 2.6.1.2
   2-Oxoglutarate + L-alanine <=> L-glutamate + Pyruvate  (cytoplasm)
   Genes: 465515.4.1572.peg
   Rhea 19456; KEGG R00258; MetaNetX MNXR95698

4. Glutamine Synthetase, EC 6.3.1.2
   ATP + L-glutamate + Ammonium => ADP + L-glutamine + H+ + phosphate  (cytoplasm)
   Genes: 465515.4.1282_18.peg or 465515.4.1285_18.peg
   Rhea 16172; KEGG R00253; MetaNetX MNXR100024

5. glutaminase, EC 1.4.1.13, 1.4.7.1, 3.5.1.2, 3.5.1.38, 4.3.3.6, 6.3.4.2, 6.3.5.2, 6.3.5.4, 6.3.5.5
   L-glutamine + H2O => L-glutamate + Ammonium  (cytoplasm)
   Genes: 465515.4.2145.peg
   Rhea 15892; KEGG R00256; MetaNetX MNXR100030

6. L-Glutamate:NADP+ oxidoreductase (transaminating), EC 1.4.1.13
   2 L-glutamate + NADP+ <=> 2-Oxoglutarate + L-glutamine + H+ + NADPH  (cytoplasm)
   Genes: g.1629.peg.432 and g.1629.peg.297
   MetaNetX MNXR31609

7. glutamate synthase (NADH2), EC 1.4.1.13
   2-Oxoglutarate + L-glutamine + H+ + NADH => 2 L-glutamate + NAD+  (cytoplasm)
   Genes: 465515.4.1043_1.peg or 465515.4.1044_2.peg
   MetaNetX MNXR31608

8. glutamate synthase (NADPH), EC 1.4.1.13
   2-Oxoglutarate + L-glutamine + H+ + NADPH => 2 L-glutamate + NADP+  (cytoplasm)
   Genes: 465515.4.peg.1043 or 465515.4.peg.1044

9. 1-pyrroline-5-carboxylate dehydrogenase, EC 1.5.1.12
   1-Pyrroline-5-carboxylate + 2 H2O + NAD+ => L-glutamate + H+ + NADH  (cytoplasm)
   Genes: g.1629.peg.10
   MetaNetX MNXR69619

10. 1-pyrroline-5-carboxylate dehydrogenase, EC 1.5.1.12
   L-Glutamate 5-semialdehyde + H2O + NAD+ => L-glutamate + 2 H+ + NADH  (cytoplasm)
   Genes: g.1629.peg.10
   MetaNetX MNXR32297

Subsystem: Glutamate metabolism